One subsystem of Path2Models BMID000000141988, a genome-scale metabolic model of Variovorax paradoxus (strain EPS): 30 reactions and 96 genes.
The model assigns no subsystems; reactions are grouped by the KEGG pathway of their KEGG reaction, so a group may be only a fragment of its pathway. Arrows are two-way because the pipeline did not curate directions.

1. (S)-3-Hydroxybutanoyl-CoA hydro-lyase, EC 4.2.1.-, 4.2.1.116, 4.2.1.17, 4.2.1.55
   H2O + crotonoyl-CoA(4-) <-> (S)-3-hydroxybutanoyl-CoA(4-)  (intracellular)
   Genes: Varpa_0085 or Varpa_2661 or Varpa_4203 or Varpa_5252 or MetaCyc_GHGJ_46_MONOMER or MetaCyc_GHGJ_85_MONOMER or MetaCyc_GHGJ_469_MONOMER or MetaCyc_GHGJ_855_MONOMER or MetaCyc_GHGJ_887_MONOMER or MetaCyc_GHGJ_1344_MONOMER or MetaCyc_GHGJ_1385_MONOMER or MetaCyc_GHGJ_2140_MONOMER or MetaCyc_GHGJ_2141_MONOMER or MetaCyc_GHGJ_2234_MONOMER or MetaCyc_GHGJ_2277_MONOMER or MetaCyc_GHGJ_2410_MONOMER or MetaCyc_GHGJ_2686_MONOMER or MetaCyc_GHGJ_3323_MONOMER or MetaCyc_GHGJ_3423_MONOMER or MetaCyc_GHGJ_3689_MONOMER or MetaCyc_GHGJ_3940_MONOMER or MetaCyc_GHGJ_4242_MONOMER or MetaCyc_GHGJ_5122_MONOMER or MetaCyc_GHGJ_5309_MONOMER or MetaCyc_GHGJ_5415_MONOMER or MetaCyc_GHGJ_5689_MONOMER or MetaCyc_GHGJ_5814_MONOMER

2. (S)-3-Hydroxybutanoyl-CoA:NADP+ oxidoreductase, EC 1.1.1.157, 1.1.1.35
   H(+) + acetoacetyl-CoA(4-) + NADPH <-> (S)-3-hydroxybutanoyl-CoA(4-) + NADP(+)  (intracellular)
   Genes: Varpa_1642 or Varpa_3295 or Varpa_5624 or Varpa_0837 or Varpa_0880 or Varpa_3186

3. 4-hydroxybenzoate,NADPH:oxygen oxidoreductase (3-hydroxylating), EC 1.14.13.2, 1.14.13.33
   H2O + 3,4-dihydroxybenzoate + NADP(+) <-> H(+) + 4-hydroxybenzoate + dioxygen + NADPH  (intracellular)
   Genes: Varpa_2566 or MetaCyc_GHGJ_2590_MONOMER

4. 4-Hydroxybenzoyl-CoA hydrolase, EC 3.1.2.23
   H2O + 4-hydroxybenzoyl-CoA(4-) <-> H(+) + CoA + 4-hydroxybenzoate  (intracellular)
   Genes: Varpa_1667 or Varpa_4528 or MetaCyc_GHGJ_4578_MONOMER

5. 4-Hydroxybenzoate:CoA ligase (AMP-forming), EC 6.2.1.27
   diphosphate(3-) + AMP + 4-hydroxybenzoyl-CoA(4-) <-> CoA + 4-hydroxybenzoate + ATP  (intracellular)
   Genes: Varpa_1667 or Varpa_4528

6. 4-hydroxybenzoate,NADH:oxygen oxidoreductase (3-hydroxylating), EC 1.14.13.33
   H2O + 3,4-dihydroxybenzoate + NAD(+) <-> H(+) + NADH(2-) + 4-hydroxybenzoate + dioxygen  (intracellular)
   Genes: Varpa_2566

7. benzene,NADH:oxygene 1,2-oxidoreductase, EC 1.14.12.3
   H(+) + NADH(2-) + benzene + dioxygen <-> cis-1,2-dihydrobenzene-1,2-diol + NAD(+)  (intracellular)
   Genes: Varpa_2937 or Varpa_4697

8. R05621, EC 1.14.12.10
   H(+) + NADH(2-) + benzoate + dioxygen <-> (1R,6S)-1,6-dihydroxycyclohexa-2,4-diene-1-carboxylate + NAD(+)  (intracellular)
   Genes: Varpa_2591

9. R05622, EC 1.14.12.10
   H(+) + benzoate + dioxygen + NADPH <-> (1R,6S)-1,6-dihydroxycyclohexa-2,4-diene-1-carboxylate + NADP(+)  (intracellular)
   Genes: Varpa_2591

10. 3-oxoadipate:NADP+ oxidoreductase, EC 1.3.1.32
   H(+) + maleylacetate + NADPH <-> NADP(+) + 3-oxoadipate  (intracellular)
   Genes: MetaCyc_GHGJ_5154_MONOMER

11. 4-carboxymethylbut-3-en-4-olide enol-lactonohydrolase, EC 3.1.1.24
   H2O + 5-oxo-4,5-dihydro-2-furylacetate <-> H(+) + 3-oxoadipate  (intracellular)
   Genes: Varpa_2298

12. Succinyl-CoA:3-oxoadipate CoA-transferase, EC 2.8.3.6
   3-oxoadipate + succinyl-CoA(5-) <-> 3-oxoadipyl-CoA(5-) + succinate(2-)  (intracellular)
   Genes: Varpa_5140 or Varpa_5141

13. Succinyl-CoA:acetyl-CoA C-acyltransferase, EC 2.3.1.-, 2.3.1.16, 2.3.1.174
   CoA + 3-oxoadipyl-CoA(5-) <-> acetyl-CoA(4-) + succinyl-CoA(5-)  (intracellular)
   Genes: Varpa_0839 or Varpa_2149

14. Acetyl-CoA:acetyl-CoA C-acetyltransferase, EC 2.3.1.16, 2.3.1.9
   CoA + acetoacetyl-CoA(4-) <-> 2 acetyl-CoA(4-)  (intracellular)
   Genes: Varpa_0733 or Varpa_0879 or Varpa_2110 or Varpa_3184 or Varpa_3867 or Varpa_5266 or Varpa_5373

15. acetaldehyde:NAD+ oxidoreductase (CoA-acetylating), EC 1.2.1.10
   H(+) + NADH(2-) + acetyl-CoA(4-) <-> CoA + acetaldehyde + NAD(+)  (intracellular)
   Genes: MetaCyc_GHGJ_103_MONOMER or MetaCyc_GHGJ_330_MONOMER or MetaCyc_GHGJ_623_MONOMER or MetaCyc_GHGJ_1096_MONOMER or MetaCyc_GHGJ_1124_MONOMER or MetaCyc_GHGJ_1923_MONOMER or MetaCyc_GHGJ_2548_MONOMER or MetaCyc_GHGJ_3529_MONOMER or MetaCyc_GHGJ_3624_MONOMER or MetaCyc_GHGJ_3847_MONOMER or MetaCyc_GHGJ_4378_MONOMER or MetaCyc_GHGJ_4583_MONOMER or MetaCyc_GHGJ_4459_MONOMER

16. 4-hydroxy-2-oxopentanoate pyruvate-lyase (acetaldehyde-forming), EC 4.1.3.39
   pyruvate + acetaldehyde <-> 4-hydroxy-2-oxopentanoate  (intracellular)
   Genes: MetaCyc_GHGJ_247_MONOMER

17. R02601, EC 4.2.1.-, 4.2.1.80
   H2O + 2-Hydroxy-2,4-pentadienoate <-> 4-hydroxy-2-oxopentanoate  (intracellular)
   Genes: MetaCyc_GHGJ_248_MONOMER

18. Benzene-1,2,4-triol:oxygen 1,2-oxidoreductase (decyclizing), EC 1.13.11.37
   2 H(+) + maleylacetate <-> dioxygen + benzene-1,2,4-triol  (intracellular)
   Genes: Varpa_5077 or Varpa_5342 or MetaCyc_GHGJ_5134_MONOMER or MetaCyc_GHGJ_5400_MONOMER

19. Protocatechuate:oxygen 3,4-oxidoreductase (decyclizing), EC 1.13.11.3
   2 H(+) + 3-carboxy-cis,cis-muconate(3-) <-> 3,4-dihydroxybenzoate + dioxygen  (intracellular)
   Genes: Varpa_5171 or Varpa_5172 or MetaCyc_GHGJ_5227_MONOMER or MetaCyc_GHGJ_5228_MONOMER

20. Catechol:oxygen 1,2-oxidoreductase(decyclizing), EC 1.13.11.1
   2 H(+) + cis,cis-muconate <-> catechol + dioxygen  (intracellular)

21. 2,3-dihydroxybenzoate carboxy-lyase, EC 4.1.1.46
   H(+) + 2,3-dihydroxybenzoate <-> CO(2) + catechol  (intracellular)
   Genes: Varpa_5099 or MetaCyc_GHGJ_5156_MONOMER

22. 4-Carboxymuconolactone carboxy-lyase, EC 4.1.1.44
   H(+) + 2-(carboxylatomethyl)-5-oxo-2,5-dihydro-2-furoate(2-) <-> CO(2) + 5-oxo-4,5-dihydro-2-furylacetate  (intracellular)
   Genes: Varpa_2296 or Varpa_4254 or MetaCyc_GHGJ_874_MONOMER or MetaCyc_GHGJ_2316_MONOMER or MetaCyc_GHGJ_4131_MONOMER or MetaCyc_GHGJ_4293_MONOMER

23. 5-oxo-2,5-dihydrofuran-2-acetate delta3-delat2-isomerase, EC 5.3.3.4
   5-oxo-2,5-dihydro-2-furylacetate <-> 5-oxo-4,5-dihydro-2-furylacetate  (intracellular)
   Genes: Varpa_0930 or MetaCyc_GHGJ_942_MONOMER

24. R04399, EC 4.2.1.-, 4.2.1.83
   (1E)-4-oxobut-1-ene-1,2,4-tricarboxylate + H2O <-> 2-hydroxy-4-oxobutane-1,2,4-tricarboxylate  (intracellular)
   Genes: Varpa_2580

25. 4-carboxy-4-hydroxy-2-oxoadipate oxaloacetate-lyase (pyruvate-forming), EC 4.1.3.17, 4.1.3.-
   pyruvate + oxaloacetate <-> 2-hydroxy-4-oxobutane-1,2,4-tricarboxylate  (intracellular)
   Genes: Varpa_2579 or MetaCyc_GHGJ_2603_MONOMER

26. 4-hydroxy-4-methyl-2-oxoglutarate pyruvate-lyase (pyruvate-forming), EC 4.1.3.17
   2 pyruvate <-> 4-hydroxy-4-methyl-2-oxoglutarate(2-)  (intracellular)
   Genes: Varpa_2579 or MetaCyc_GHGJ_2603_MONOMER

27. 2-Carboxy-2,5-dihydro-5-oxofuran-2-acetate lyase (decyclizing), EC 5.5.1.2
   H(+) + 3-carboxy-cis,cis-muconate(3-) <-> 2-(carboxylatomethyl)-5-oxo-2,5-dihydro-2-furoate(2-)  (intracellular)
   Genes: Varpa_2295 or MetaCyc_GHGJ_2315_MONOMER

28. benzoate:CoA ligase (AMP-forming), EC 6.2.1.25
   diphosphate(3-) + AMP + benzoyl-CoA <-> CoA + benzoate + ATP  (intracellular)
   Genes: Varpa_0102 or MetaCyc_GHGJ_102_MONOMER

29. 2,5-Dihydro-5-oxofuran-2-acetate lyase (decyclizing), EC 5.5.1.1
   H(+) + cis,cis-muconate <-> 5-oxo-2,5-dihydro-2-furylacetate  (intracellular)

30. R03966, EC 5.3.2.-, 5.3.2.6
   (3E)-2-oxohex-3-enedioate <-> (3E)-2-oxohex-3-enedioate  (intracellular)
   Genes: Varpa_0093 or Varpa_5012

Subsystem: Benzoate degradation